# Sulfur cycle - Burkholderia pseudomallei K96243
KEGG pathway bps01320
Organism: Burkholderia pseudomallei K96243 (Prokaryotes > Bacteria > Betaproteobacteria > Burkholderia)
Derived from the reference map by orthology, which does not show that the pathway is active here.
Class: Pathway map

## Assimilatory sulfate reduction, sulfate => H2S (module M00176, complete in this genome)
Step 1: Sulfate => Adenylyl sulfate. ATP + Sulfate <=> Diphosphate + Adenylyl sulfate (R00529, EC 2.7.7.4). Catalysed by sulfate adenylyltransferase subunit 1: cysN (BPSL0960); sulfate adenylyltransferase subunit 2: cysD (BPSL0959), BPSL2217.
Step 2: Adenylyl sulfate => 3'-Phosphoadenylyl sulfate. ATP + Adenylyl sulfate <=> ADP + 3'-Phosphoadenylyl sulfate (R00509, EC 2.7.1.25). Catalysed by adenylylsulfate kinase: BPSL1668, BPSL2233, BPSS1926.
Step 3: 3'-Phosphoadenylyl sulfate => Sulfite. Thioredoxin + 3'-Phosphoadenylyl sulfate <=> Thioredoxin disulfide + Sulfite + Adenosine 3',5'-bisphosphate (R02021, EC 1.8.4.8). Catalysed by phosphoadenosine phosphosulfate reductase: cysH (BPSL0958).
Step 4: Sulfite => Hydrogen sulfide. Hydrogen sulfide + 3 NADP+ + 3 H2O <=> Sulfite + 3 NADPH + 3 H+ (R00858, EC 1.8.1.2). Catalysed by sulfite reductase (NADPH) flavoprotein alpha-component: BPSS1241, BPSS1464; sulfite reductase (NADPH) hemoprotein beta-component: cysI (BPSL0956), BPSL1319.

## Further reactions
Thiosulfate => Tetrathionate. 2 Thiosulfate + 2 Ferricytochrome c <=> Tetrathionate + 2 Ferrocytochrome c (R00029, EC 1.8.2.2). Catalysed by thiosulfate dehydrogenase: BPSS1729.
Hydrogen sulfide => L-Cysteine. O-Acetyl-L-serine + Hydrogen sulfide <=> L-Cysteine + Acetate (R00897, EC 2.5.1.47). Catalysed by cysteine synthase: BPSL1716.

## Modules complete in this genome
Cysteine biosynthesis, serine => cysteine (M00021)
Assimilatory sulfate reduction, sulfate => H2S (M00176)
